Cardiolipin Biosynthesis CL(20:2(11Z,14Z)/14:0/20:4(5Z,8Z,11Z,14Z)/18:2(9Z,12Z)) (PW230697)

Organism: Homo sapiens
Category: Metabolic

Summary:
Cardiolipin (CL) is an important component of the inner mitochondrial membrane where it constitutes about 20% of the total lipid composition. It is essential for the optimal function of numerous enzymes that are involved in mitochondrial energy metabolism (Wikipedia). Cardiolipin biosynthesis occurs mainly in the mitochondria, but there also exists an alternative synthesis route for CDP-diacylglycerol that takes place in the endoplasmic reticulum. This second route may supplement this pathway. All membrane-localized enzymes are coloured dark green in the image. First, dihydroxyacetone phosphate (or glycerone phosphate) from glycolysis is used by the cytosolic enzyme glycerol-3-phosphate dehydrogenase [NAD(+)] to synthesize sn-glycerol 3-phosphate. Second, the mitochondrial outer membrane enzyme glycerol-3-phosphate acyltransferase esterifies an acyl-group to the sn-1 position of sn-glycerol 3-phosphate to form 1-acyl-sn-glycerol 3-phosphate (lysophosphatidic acid or LPA). Third, the enzyme 1-acyl-sn-glycerol-3-phosphate acyltransferase converts LPA into phosphatidic acid (PA or 1,2-diacyl-sn-glycerol 3-phosphate) by esterifying an acyl-group to the sn-2 position of the glycerol backbone. PA is then transferred to the inner mitochondrial membrane to continue cardiolipin synthesis. Fourth, magnesium-dependent phosphatidate cytidylyltransferase catalyzes the conversion of PA into CDP-diacylglycerol. Fifth, CDP-diacylglycerol--glycerol-3-phosphate 3-phosphatidyltransferase synthesizes phosphatidylglycerophosphate (PGP). Sixth, phosphatidylglycerophosphatase and protein-tyrosine phosphatase dephosphorylates PGP to form phosphatidylglycerol (PG). Last, cardiolipin synthase catalyzes the synthesis of cardiolipin by transferring a phosphatidyl group from a second CDP-diacylglycerol to PG. It requires a divalent metal cation cofactor.

Proteins:
Glycerol-3-phosphate dehydrogenase [NAD(+)], cytoplasmic (GPD1, P21695); 1-Acyl-sn-glycerol-3-phosphate acyltransferase epsilon (AGPAT5, Q9NUQ2); Phosphatidate cytidylyltransferase 2 (CDS2, O95674); CDP-diacylglycerol--glycerol-3-phosphate 3-phosphatidyltransferase, mitochondrial (PGS1, Q32NB8); Phosphatidylglycerophosphatase and protein-tyrosine phosphatase 1 (PTPMT1, Q8WUK0); Cardiolipin synthase (CRLS1, Q9UJA2); Glycerol-3-phosphate acyltransferase

Genes in the diagram:
GPAM

Metabolites:
CDP-DG(20:4(5Z,8Z,11Z,14Z)/18:2(9Z,12Z)); Coenzyme A; Cytidine monophosphate; Cytidine triphosphate; Dihydroxyacetone phosphate; Eicosadienoyl-CoA; Glycerol 3-phosphate; Hydrogen Ion; LysoPA(20:2(11Z,14Z)/0:0); NAD; NADH; PA(20:2(11Z,14Z)/14:0); PG(16:0/16:0); Phosphate; Pyrophosphate; Tetradecanoyl-CoA ; Water

Reactions among these elements:
1. Dihydroxyacetone phosphate + NADH => Glycerol 3-phosphate + NAD; catalysed by Glycerol-3-phosphate dehydrogenase [NAD(+)], cytoplasmic (GPD1)
2. Eicosadienoyl-CoA + Glycerol 3-phosphate => Coenzyme A + LysoPA(20:2(11Z,14Z)/0:0); catalysed by Glycerol-3-phosphate acyltransferase (GPAM)

References:
PMID 16678169, PMID 21173190, PMID 22409430, PMID 16460752